GCF_903181455.1 (pascalaldo/bigg_models_data): Inorganic Ion Transport and Metabolism
Organism: an organism or community that the file does not name
29 reactions and 22 genes.
The model file names no subsystems; reactions are grouped by the subsystem or pathway that their identifiers have in BiGG, VMH, KEGG or MetaCyc, so a group may be only a fragment of its pathway.

1. Calcium / sodium antiporter (1:1)
   Calcium [cytosol] + Sodium [periplasm] ⇌ Calcium [periplasm] + Sodium [cytosol]
   Genes: CLOINNGCF_903181455_09760

2. Cadmium (+2) transport in via permease (no H+)
   Cadmium [periplasm] → Cadmium [cytosol]
   Genes: CLOINNGCF_903181455_16200

3. Iron (II) transport via ABC system (periplasm)
   ATP [cytosol] + Fe2+ [periplasm] + H2O [cytosol] → ADP [cytosol] + Fe2+ [cytosol] + H+ [cytosol] + Phosphate [cytosol]
   Genes: CLOINNGCF_903181455_05720 or CLOINNGCF_903181455_14670

4. Iron (+2) transport in via permease (no H+)
   Fe2+ [periplasm] → Fe2+ [cytosol]
   Genes: CLOINNGCF_903181455_16200

5. Ferroxidase, EC 1.16.3.1
   4 Fe2+ + 4 H+ + O2 → 4 Iron (Fe3+) + 2 H2O  (periplasm)

6. Iron (III) transport via ABC system (periplasm to cytoplasm), EC 3.6.3.30
   ATP [cytosol] + Iron (Fe3+) [periplasm] + H2O [cytosol] → ADP [cytosol] + Iron (Fe3+) [cytosol] + H+ [cytosol] + Phosphate [cytosol]
   Genes: CLOINNGCF_903181455_15970

7. Hydrogen sulfide oxidation
   Hydrogen sulfide + 2 O2 → 2 H+ + Sulfate  (cytosol)
   Genes: none (spontaneous)

8. Magnesium (Mg+2) ABC transporter (ubtake, periplasm), EC 3.6.3.2
   ATP [cytosol] + H2O [cytosol] + Magnesium [periplasm] → ADP [cytosol] + H+ [cytosol] + Magnesium [cytosol] + Phosphate [cytosol]
   Genes: CLOINNGCF_903181455_15475

9. Manganese transport in via permease (no H+)
   Manganese [periplasm] → Manganese [cytosol]
   Genes: CLOINNGCF_903181455_16200

10. Manganese Mn2 transport via ABC system periplasm, EC 3.6.3.35
   ATP [cytosol] + H2O [cytosol] + Manganese [periplasm] → ADP [cytosol] + H+ [cytosol] + Manganese [cytosol] + Phosphate [cytosol]
   Genes: CLOINNGCF_903181455_01335 or CLOINNGCF_903181455_16610

11. Ammonia reversible transport (periplasm)
   Ammonium [periplasm] ⇌ Ammonium [cytosol]
   Genes: none (spontaneous)

12. O2 transport via diffusion (periplasm)
   O2 [periplasm] ⇌ O2 [cytosol]
   Genes: none (spontaneous)

13. Phosphate transport via ABC system (uptake, periplasm), EC 3.6.3.27
   ATP [cytosol] + H2O [cytosol] + Phosphate [periplasm] → ADP [cytosol] + H+ [cytosol] + 2 Phosphate [cytosol]
   Genes: CLOINNGCF_903181455_18740

14. Selenatenate transport via ABC system (periplasm)
   ATP [cytosol] + H2O [cytosol] + Selenate [periplasm] → ADP [cytosol] + H+ [cytosol] + Phosphate [cytosol] + Selenate [cytosol]
   Genes: CLOINNGCF_903181455_00510 or CLOINNGCF_903181455_16870 or CLOINNGCF_903181455_17600

15. Selenate reductase
   Menaquinol 8 + Selenate → H2O + Menaquinone 8 + Selenite  (cytosol)
   Genes: CLOINNGCF_903181455_04865

16. Selenate transport via proton symport (periplasm)
   2 H+ [periplasm] + Selenate [periplasm] → 2 H+ [cytosol] + Selenate [cytosol]
   Genes: CLOINNGCF_903181455_16870

17. Chloride transport out via proton antiport (2:1) (periplasm)
   2 Chloride [cytosol] + H+ [periplasm] → 2 Chloride [periplasm] + H+ [cytosol]
   Genes: CLOINNGCF_903181455_09795

18. Chloride ion transport in via diffusion (periplasm)
   Chloride [periplasm] → Chloride [cytosol]

19. Cobalt (Co+2) ABC transporter (periplasm)
   ATP [cytosol] + Co2+ [cytosol] + H2O [cytosol] → ADP [cytosol] + Co2+ [periplasm] + H+ [cytosol] + Phosphate [cytosol]
   Genes: CLOINNGCF_903181455_06520

20. Cobalt transport in via permease (no H+)
   Co2+ [periplasm] → Co2+ [cytosol]
   Genes: CLOINNGCF_903181455_16200

21. Cobalt II transport via ABC system periplasm I
   ATP [cytosol] + Co2+ [periplasm] + H2O [cytosol] → ADP [cytosol] + Co2+ [cytosol] + H+ [cytosol] + Phosphate [cytosol]
   Genes: CLOINNGCF_903181455_06520

22. Copper (Cu+2) ABC transporter (periplasm), EC 3.6.3.4
   ATP [cytosol] + Copper [cytosol] + H2O [cytosol] → ADP [cytosol] + Copper [periplasm] + H+ [cytosol] + Phosphate [cytosol]
   Genes: CLOINNGCF_903181455_10930

23. Copper transport in via permease (no H+)
   Copper [periplasm] → Copper [cytosol]
   Genes: CLOINNGCF_903181455_16200

24. Potassium ABC transporter (periplasm), EC 3.6.3.10, 3.6.3.12
   ATP [cytosol] + H2O [cytosol] + Potassium [periplasm] → ADP [cytosol] + H+ [cytosol] + Potassium [cytosol] + Phosphate [cytosol]
   Genes: CLOINNGCF_903181455_15090 or CLOINNGCF_903181455_15135 or (CLOINNGCF_903181455_15085 and CLOINNGCF_903181455_15090)

25. Potassium transport out via proton antiport (periplasm)
   H+ [periplasm] + Potassium [cytosol] → H+ [cytosol] + Potassium [periplasm]
   Genes: CLOINNGCF_903181455_05925

26. Zinc (Zn+2) ABC transporter, efflux (periplasm), EC 3.6.3.5
   ATP [cytosol] + H2O [cytosol] + Zinc [cytosol] → ADP [cytosol] + H+ [cytosol] + Phosphate [cytosol] + Zinc [periplasm]
   Genes: CLOINNGCF_903181455_19350

27. Zinc transport in via permease (no H+)
   Zinc [periplasm] → Zinc [cytosol]
   Genes: CLOINNGCF_903181455_16200

28. Zinc (Zn+2) transport via ABC system (periplasm), EC 3.6.3.5
   ATP [cytosol] + H2O [cytosol] + Zinc [periplasm] → ADP [cytosol] + H+ [cytosol] + Phosphate [cytosol] + Zinc [cytosol]
   Genes: CLOINNGCF_903181455_01335 or CLOINNGCF_903181455_16330 or CLOINNGCF_903181455_16610

Boundary reactions, extracellular space, both ways: Selenite.

Genes: CLOINNGCF_903181455_09760, CLOINNGCF_903181455_16200, CLOINNGCF_903181455_09795, CLOINNGCF_903181455_06520, CLOINNGCF_903181455_10930, CLOINNGCF_903181455_05720, CLOINNGCF_903181455_14670, CLOINNGCF_903181455_15970, CLOINNGCF_903181455_15090, CLOINNGCF_903181455_15135, CLOINNGCF_903181455_15085, CLOINNGCF_903181455_05925, CLOINNGCF_903181455_15475, CLOINNGCF_903181455_01335, CLOINNGCF_903181455_16610, CLOINNGCF_903181455_18740, CLOINNGCF_903181455_04865, CLOINNGCF_903181455_00510, CLOINNGCF_903181455_16870, CLOINNGCF_903181455_17600, CLOINNGCF_903181455_19350, CLOINNGCF_903181455_16330